A KEGG organism pathway
Organism: Tichowtungia aerotolerans (Prokaryotes > Bacteria > Kiritimatiellota > Tichowtungia)
Derived from the reference map by orthology, which does not show that the pathway is active here.

Reaction sequence 1 (genes listed for only part of it)
Step 1: IMP => Xanthosine 5'-phosphate. IMP + NAD+ + H2O <=> Xanthosine 5'-phosphate + NADH + H+ (R01130, EC 1.1.1.205). Catalysed by IMP dehydrogenase: guaB (GT409_08855).
Step 2: Xanthosine 5'-phosphate => GMP. ATP + Xanthosine 5'-phosphate + Ammonia <=> AMP + Diphosphate + GMP (R01230, EC 6.3.5.2). Catalysed by GMP synthase (glutamine-hydrolysing): guaA (GT409_08650). Alternatively: ATP + Xanthosine 5'-phosphate + L-Glutamine + H2O <=> AMP + Diphosphate + GMP + L-Glutamate (R01231, EC 6.3.5.2). Catalysed by GMP synthase (glutamine-hydrolysing): guaA.
Step 3: GMP <=> GDP. ATP + GMP <=> ADP + GDP (R00332, EC 2.7.4.8). Catalysed by guanylate kinase: GT409_05155.
Step 4: GDP <=> GTP. Reaction R00330. No gene is listed for this step.

Reaction sequence 2 (genes listed for only part of it)
Step 1: ADP => dADP. dADP + Thioredoxin disulfide + H2O <=> Thioredoxin + ADP (R02017, EC 1.17.4.1). Catalysed by ribonucleoside-diphosphate reductase alpha chain: GT409_11405; ribonucleoside-diphosphate reductase beta chain: GT409_11400.
Step 2: dADP <=> dATP. Reaction R01137. No gene is listed for this step.
Step 3: New starting compound: GDP => dGDP. dGDP + Thioredoxin disulfide + H2O <=> GDP + Thioredoxin (R02019, EC 1.17.4.1). Catalysed by ribonucleoside-diphosphate reductase alpha chain: GT409_11405; ribonucleoside-diphosphate reductase beta chain: GT409_11400.
Step 4: dGDP <=> dGTP. Reaction R01857. No gene is listed for this step.
Step 5: New starting compound: CDP => dCDP. dCDP + Thioredoxin disulfide + H2O <=> Thioredoxin + CDP (R02024, EC 1.17.4.1). Catalysed by ribonucleoside-diphosphate reductase alpha chain: GT409_11405; ribonucleoside-diphosphate reductase beta chain: GT409_11400.
Step 6: dCDP <=> dCTP. Reaction R02326. No gene is listed for this step.
Step 7: New starting compound: UDP <=> dUDP. dUDP + Thioredoxin disulfide + H2O <=> Thioredoxin + UDP (R02018, EC 1.17.4.1). Catalysed by ribonucleoside-diphosphate reductase alpha chain: GT409_11405; ribonucleoside-diphosphate reductase beta chain: GT409_11400.
Step 8: dUDP <=> dUTP. Reaction R02331. No gene is listed for this step.

Reaction sequence 3 (genes listed for only part of it)
Step 1: UDP <=> dUDP. Reaction R02018 (GT409_11405, GT409_11400), as in step 7 of reaction sequence 2.
Step 2: dUDP <=> dUTP. Reaction R02331. No gene is listed for this step.
Step 3: dUTP => dUMP. dUTP + H2O <=> dUMP + Diphosphate (R02100, EC 3.6.1.23). Catalysed by dUTP diphosphatase: GT409_13230.
Step 4: dUMP => dTMP. dUMP + 5,10-Methylenetetrahydrofolate <=> Dihydrofolate + dTMP (R02101, EC 2.1.1.45). Catalysed by thymidylate synthase: thyA (GT409_10005).
Step 5: dTMP => dTDP. ATP + dTMP <=> ADP + dTDP (R02094, EC 2.7.4.9). Catalysed by dTMP kinase: GT409_00255.
Step 6: dTDP <=> dTTP. Reaction R02093. No gene is listed for this step.

Reaction sequence 4 (genes listed for only part of it)
Step 1: IMP => N6-(1,2-Dicarboxyethyl)-AMP. GTP + IMP + L-Aspartate <=> GDP + Orthophosphate + N6-(1,2-Dicarboxyethyl)-AMP (R01135, EC 6.3.4.4). Catalysed by adenylosuccinate synthase: GT409_12455.
Step 2: N6-(1,2-Dicarboxyethyl)-AMP => AMP. N6-(1,2-Dicarboxyethyl)-AMP <=> Fumarate + AMP (R01083, EC 4.3.2.2). Catalysed by adenylosuccinate lyase: purB (GT409_09985).
Step 3: AMP <=> ADP. ATP + AMP <=> 2 ADP (R00127, EC 2.7.4.3). Catalysed by adenylate kinase: GT409_01800.
Step 4: ADP <=> ATP. Reaction R00331. No gene is listed for this step.

Reaction sequence 5 (genes listed for only part of it)
Step 1: UMP <=> UDP. ATP + UMP <=> ADP + UDP (R00158, EC 2.7.4.22). Catalysed by uridylate kinase: GT409_00150.
Step 2: UDP <=> UTP. Reaction R00156. No gene is listed for this step.
Step 3: UTP => CTP. ATP + UTP + Ammonia <=> ADP + Orthophosphate + CTP (R00571, EC 6.3.4.2). Catalysed by CTP synthase: GT409_09405. Alternatively: ATP + UTP + L-Glutamine + H2O <=> ADP + Orthophosphate + CTP + L-Glutamate (R00573, EC 6.3.4.2). Catalysed by CTP synthase: GT409_09405.
Step 4: CTP <=> CDP. Reaction R00570. No gene is listed for this step.

Reaction sequence 6 (genes listed for only part of it)
Step 1: GMP => Guanosine. GMP + H2O <=> Guanosine + Orthophosphate (R01227, EC 3.1.3.5). Catalysed by 5'-nucleotidase: GT409_11395; 5'/3'-nucleotidase: surE (GT409_12705).
Step 2: Guanosine <=> Guanine. Guanosine + Orthophosphate <=> Guanine + alpha-D-Ribose 1-phosphate (R02147, EC 2.4.2.1). Catalysed by purine-nucleoside phosphorylase: GT409_01310; purine/pyrimidine-nucleoside phosphorylase: GT409_08620.
Step 3: Guanine => Xanthine. Guanine + H2O <=> Xanthine + Ammonia (R01676, EC 3.5.4.3). Catalysed by guanine deaminase: GT409_01315.
Step 4: Xanthine => Urate. Reaction R02103 or R02107. No gene is listed for this step.

Further reactions
* IMP => Inosine. IMP + H2O <=> Inosine + Orthophosphate (R01126, EC 3.1.3.5). Catalysed by 5'-nucleotidase: GT409_11395; 5'/3'-nucleotidase: surE.
* AMP => Adenosine. AMP + H2O <=> Adenosine + Orthophosphate (R00183, EC 3.1.3.5). Catalysed by 5'-nucleotidase: GT409_11395; 5'/3'-nucleotidase: surE.
* Inosine <=> Hypoxanthine. Inosine + Orthophosphate <=> Hypoxanthine + alpha-D-Ribose 1-phosphate (R01863, EC 2.4.2.1). Catalysed by purine-nucleoside phosphorylase: GT409_01310; purine/pyrimidine-nucleoside phosphorylase: GT409_08620.
* Adenine <=> AMP. AMP + Diphosphate <=> Adenine + 5-Phospho-alpha-D-ribose 1-diphosphate (R00190, EC 2.4.2.7). Catalysed by adenine phosphoribosyltransferase: GT409_02400.
* Hypoxanthine => IMP. IMP + Diphosphate <=> Hypoxanthine + 5-Phospho-alpha-D-ribose 1-diphosphate (R01132, EC 2.4.2.8). Catalysed by hypoxanthine phosphoribosyltransferase: hpt (GT409_02410).
* dGTP => Deoxyguanosine. dGTP + H2O <=> Deoxyguanosine + Triphosphate (R01856, EC 3.1.5.1). Catalysed by dGTPase: GT409_09285.
* dGMP => Deoxyguanosine. dGMP + H2O <=> Deoxyguanosine + Orthophosphate (R01968, EC 3.1.3.5). Catalysed by 5'-nucleotidase: GT409_11395; 5'/3'-nucleotidase: surE.
* Deoxyguanosine <=> Guanine. Deoxyguanosine + Orthophosphate <=> Guanine + 2-Deoxy-D-ribose 1-phosphate (R01969, EC 2.4.2.1). Catalysed by purine-nucleoside phosphorylase: GT409_01310.
* Guanine => GMP. GMP + Diphosphate <=> Guanine + 5-Phospho-alpha-D-ribose 1-diphosphate (R01229, EC 2.4.2.8). Catalysed by hypoxanthine phosphoribosyltransferase: hpt.
* dGMP <=> dGDP. ATP + dGMP <=> ADP + dGDP (R02090, EC 2.7.4.8). Catalysed by guanylate kinase: GT409_05155.
* Uracil => UMP. UMP + Diphosphate <=> Uracil + 5-Phospho-alpha-D-ribose 1-diphosphate (R00966, EC 2.4.2.9). Catalysed by uracil phosphoribosyltransferase: GT409_02390, GT409_08570.
* UMP => Uridine. UMP + H2O <=> Uridine + Orthophosphate (R00963, EC 3.1.3.5). Catalysed by 5'-nucleotidase: GT409_11395; 5'/3'-nucleotidase: surE.
* Uridine => UMP. ATP + Uridine <=> ADP + UMP (R00964, EC 2.7.1.48). Catalysed by uridine kinase: GT409_11210, GT409_13810.
* Uridine => UMP. GTP + Uridine <=> GDP + UMP (R00968, EC 2.7.1.48). Catalysed by uridine kinase: GT409_11210, GT409_13810.
* Uridine <=> Uracil. Uridine + Orthophosphate <=> Uracil + alpha-D-Ribose 1-phosphate (R01876, EC 2.4.2.2). Catalysed by pyrimidine-nucleoside phosphorylase: GT409_01335; purine/pyrimidine-nucleoside phosphorylase: GT409_08620.
* CMP => Cytidine. CMP + H2O <=> Cytidine + Orthophosphate (R00511, EC 3.1.3.5). Catalysed by 5'-nucleotidase: GT409_11395; 5'/3'-nucleotidase: surE.
* Cytidine => CMP. ATP + Cytidine <=> ADP + CMP (R00513, EC 2.7.1.48). Catalysed by uridine kinase: GT409_11210, GT409_13810.
* CMP <=> CDP. ATP + CMP <=> ADP + CDP (R00512, EC 2.7.4.25). Catalysed by CMP/dCMP kinase: GT409_14690.
* Cytidine => CMP. GTP + Cytidine <=> GDP + CMP (R00517, EC 2.7.1.48). Catalysed by uridine kinase: GT409_11210, GT409_13810.
* Cytidine => Uridine. Cytidine + H2O <=> Uridine + Ammonia (R01878, EC 3.5.4.5). Catalysed by cytidine deaminase: GT409_01300.
* Cytidine <=> Cytosine. Cytidine + Orthophosphate <=> Cytosine + alpha-D-Ribose 1-phosphate (R02296, EC 2.4.2.2). Catalysed by pyrimidine-nucleoside phosphorylase: GT409_01335; purine/pyrimidine-nucleoside phosphorylase: GT409_08620.
* dCMP => dUMP. dCMP + H2O <=> dUMP + Ammonia (R01663, EC 3.5.4.12). Catalysed by dCMP deaminase: GT409_12615.
* dUMP => dUDP. ATP + dUMP <=> ADP + dUDP (R02098, EC 2.7.4.9). Catalysed by dTMP kinase: GT409_00255.
* dUMP => Deoxyuridine. dUMP + H2O <=> Deoxyuridine + Orthophosphate (R02102, EC 3.1.3.5). Catalysed by 5'-nucleotidase: GT409_11395; 5'/3'-nucleotidase: surE.
* dCMP => Deoxycytidine. dCMP + H2O <=> Deoxycytidine + Orthophosphate (R01664, EC 3.1.3.5). Catalysed by 5'-nucleotidase: GT409_11395; 5'/3'-nucleotidase: surE.
* dCMP <=> dCDP. ATP + dCMP <=> ADP + dCDP (R01665, EC 2.7.4.25). Catalysed by CMP/dCMP kinase: GT409_14690.
* Deoxycytidine => Deoxyuridine. Deoxycytidine + H2O <=> Deoxyuridine + Ammonia (R02485, EC 3.5.4.5). Catalysed by cytidine deaminase: GT409_01300.
* dTMP => Thymidine. dTMP + H2O <=> Thymidine + Orthophosphate (R01569, EC 3.1.3.5). Catalysed by 5'-nucleotidase: GT409_11395; 5'/3'-nucleotidase: surE.
* Thymidine <=> Thymine. Thymidine + Orthophosphate <=> Thymine + 2-Deoxy-D-ribose 1-phosphate (R01570, EC 2.4.2.2). Catalysed by pyrimidine-nucleoside phosphorylase: GT409_01335; purine/pyrimidine-nucleoside phosphorylase: GT409_08620.
* dTTP => dTMP. dTTP + H2O <=> dTMP + Diphosphate (R11323, EC 3.6.1.9, 3.6.1.-). Catalysed by nucleoside triphosphate diphosphatase: mazG (GT409_08685); nucleoside triphosphate pyrophosphatase: GT409_08840.
* Adenosine <=> Adenine. Adenosine + Orthophosphate <=> Adenine + alpha-D-Ribose 1-phosphate (R01561, EC 2.4.2.1). Catalysed by purine-nucleoside phosphorylase: GT409_01310; purine/pyrimidine-nucleoside phosphorylase: GT409_08620.
* Xanthine => Xanthosine 5'-phosphate. Xanthosine 5'-phosphate + Diphosphate <=> Xanthine + 5-Phospho-alpha-D-ribose 1-diphosphate (R02142, EC 2.4.2.8). Catalysed by hypoxanthine phosphoribosyltransferase: hpt.
* Xanthosine 5'-phosphate => Xanthosine. Xanthosine 5'-phosphate + H2O <=> Xanthosine + Orthophosphate (R02719, EC 3.1.3.5). Catalysed by 5'-nucleotidase: GT409_11395; 5'/3'-nucleotidase: surE.
* Xanthosine <=> Xanthine. Xanthosine + Orthophosphate <=> Xanthine + alpha-D-Ribose 1-phosphate (R02297, EC 2.4.2.1). Catalysed by purine-nucleoside phosphorylase: GT409_01310; purine/pyrimidine-nucleoside phosphorylase: GT409_08620.
* ATP => AMP. ATP + H2O <=> AMP + Diphosphate (R00087, EC 3.6.1.9). Catalysed by nucleoside triphosphate diphosphatase: mazG.
* ATP => dATP. ATP + Formate <=> dATP + CO2 + H2O (R11634, EC 1.1.98.6). Catalysed by ribonucleoside-triphosphate reductase (formate): GT409_09195.
* GTP => GMP. GTP + H2O <=> GMP + Diphosphate (R00426, EC 3.6.1.9). Catalysed by nucleoside triphosphate diphosphatase: mazG.
* GTP => dGTP. GTP + Formate <=> dGTP + CO2 + H2O (R11633, EC 1.1.98.6). Catalysed by ribonucleoside-triphosphate reductase (formate): GT409_09195.
* UTP => UMP. UTP + H2O <=> UMP + Diphosphate (R00662, EC 3.6.1.9, 3.6.1.-). Catalysed by nucleoside triphosphate diphosphatase: mazG; nucleoside triphosphate pyrophosphatase: GT409_08840.
* UTP => dUTP. UTP + Formate <=> dUTP + CO2 + H2O (R11635, EC 1.1.98.6). Catalysed by ribonucleoside-triphosphate reductase (formate): GT409_09195.
* CTP => CMP. CTP + H2O <=> CMP + Diphosphate (R00515, EC 3.6.1.9, 3.6.1.-). Catalysed by nucleoside triphosphate diphosphatase: mazG; nucleoside triphosphate pyrophosphatase: GT409_08840.
* CTP => dCTP. CTP + Formate <=> dCTP + CO2 + H2O (R11636, EC 1.1.98.6). Catalysed by ribonucleoside-triphosphate reductase (formate): GT409_09195.
* XTP => Xanthosine 5'-phosphate. XTP + H2O <=> Xanthosine 5'-phosphate + Diphosphate (R02720, EC 3.6.1.66). Catalysed by XTP/dITP diphosphohydrolase: GT409_04605.
* dITP => 2'-Deoxyinosine 5'-phosphate. dITP + H2O <=> 2'-Deoxyinosine 5'-phosphate + Diphosphate (R03531, EC 3.6.1.66). Catalysed by XTP/dITP diphosphohydrolase: GT409_04605.
* 2'-Deoxyinosine 5'-phosphate => Deoxyinosine. 2'-Deoxyinosine 5'-phosphate + H2O <=> Deoxyinosine + Orthophosphate (R12958, EC 3.1.3.5). Catalysed by 5'-nucleotidase: GT409_11395; 5'/3'-nucleotidase: surE.
* Deoxyinosine <=> Hypoxanthine. Deoxyinosine + Orthophosphate <=> Hypoxanthine + 2-Deoxy-D-ribose 1-phosphate (R02748, EC 2.4.2.1). Catalysed by purine-nucleoside phosphorylase: GT409_01310.
* dAMP <=> dADP. ATP + dAMP <=> ADP + dADP (R01547, EC 2.7.4.3). Catalysed by adenylate kinase: GT409_01800.
* dAMP => Deoxyadenosine. dAMP + H2O <=> Deoxyadenosine + Orthophosphate (R02088, EC 3.1.3.5). Catalysed by 5'-nucleotidase: GT409_11395; 5'/3'-nucleotidase: surE.
* Deoxyadenosine <=> Adenine. Deoxyadenosine + Orthophosphate <=> Adenine + 2-Deoxy-D-ribose 1-phosphate (R02557, EC 2.4.2.1). Catalysed by purine-nucleoside phosphorylase: GT409_01310.

Name of this pathway: Nucleotide metabolism - Tichowtungia aerotolerans
KEGG pathway taer01232
Class: Pathway map
